One subsystem of 2702.333 (emmamglass/bacterialvaginosis_interactions), a genome-scale metabolic model of Gardnerella vaginalis: 14 reactions and 9 genes.
The model file names no subsystems; reactions are grouped by the subsystem or pathway that their identifiers have in BiGG, VMH, KEGG or MetaCyc, so a group may be only a fragment of its pathway.
The model names genes by KEGG entries, such as lpil:LIP_0154. These are probably homologs, not this organism's own genes.

1. 5-Formyltetrahydrofolate Cyclo-Ligase, EC 6.3.3.2
   5-Formyltetrahydrofolate + ATP -> ADP + Phosphate + 5-10-Methenyltetrahydrofolate  (cytosol)
   Genes: lpil:LIP_0154

2. Methenyltetrahydrofolate Cyclohydrolase, EC 3.5.4.9
   H+ + 10-Formyltetrahydrofolate <-> 5-10-Methenyltetrahydrofolate + H2O  (cytosol)
   Genes: gva:HMPREF0424_0600

3. Methylenetetrahydrofolate Dehydrogenase (Nadp+), EC 1.5.1.5
   NADPH + 5-10-Methenyltetrahydrofolate <-> NADP + 5-10-Methylenetetrahydrofolate  (cytosol)
   Genes: gva:HMPREF0424_0600

4. 5-Methyltetrahydrofolate:Nad+ Oxidoreductase, EC 1.5.1.20
   5-10-Methylenetetrahydrofolate + NADH + H+ <-> 5-Methyltetrahydrofolate + NAD  (cytosol)
   Genes: gva:HMPREF0424_0933

5. 5,10-methylenetetrahydrofolate reductase (FADH)-(NADP), EC 1.5.1.20
   NADPH + H+ + 5-10-Methylenetetrahydrofolate <-> NADP + 5-Methyltetrahydrofolate  (cytosol)
   Genes: gva:HMPREF0424_0933

6. N2-Formyl-N1-(5-phospho-D-ribosyl)glycinamide formyltransferase, EC 2.1.2.2
   2 H+ + Tetrahydrofolate + N-Formyl-GAR <-> H2O + 5-10-Methenyltetrahydrofolate + GAR  (cytosol)
   Genes: gva:HMPREF0424_1029

7. 10-Formyltetrahydrofolate:L-methionyl-tRNA N-formyltransferase, EC 2.1.2.9
   L-Methionyl-tRNA + 10-Formyltetrahydrofolate <-> N-Formylmethionyl-tRNA + H+ + Tetrahydrofolate  (cytosol)
   Genes: gva:HMPREF0424_0899 or tmr:Tmar_0918 or thep:DYI95_004580

8. Formate--Tetrahydrofolate Ligase, EC 6.3.4.3
   ATP + Formate + Tetrahydrofolate <-> ADP + Phosphate + 10-Formyltetrahydrofolate  (cytosol)
   Genes: gva:HMPREF0424_1261

9. 5,6,7,8-Tetrahydrofolate:Nadp+ Oxidoreductase, EC 1.5.1.3
   Folate + 2 NADPH + 2 H+ <-> 2 NADP + Tetrahydrofolate  (cytosol)
   Genes: gva:HMPREF0424_0405

10. 5,6,7,8-tetrahydrofolate:NADP+ oxidoreductase, EC 1.5.1.3
   NADP + Tetrahydrofolate <-> NADPH + H+ + Dihydrofolate  (cytosol)
   Genes: gva:HMPREF0424_0405

11. Dihydrofolate:NAD+ oxidoreductase, EC 1.5.1.3
   NAD + Dihydrofolate <-> NADH + H+ + Folate  (cytosol)
   Genes: gva:HMPREF0424_0405

12. 5,6,7,8-Tetrahydrofolate:NAD+ oxidoreductase, EC 1.5.1.3
   2 NAD + Tetrahydrofolate <-> 2 NADH + 2 H+ + Folate  (cytosol)
   Genes: gva:HMPREF0424_0405

13. Dihydrofolate:NADP+ oxidoreductase, EC 1.5.1.3
   NADP + Dihydrofolate <-> NADPH + H+ + Folate  (cytosol)
   Genes: gva:HMPREF0424_0405

14. 5,6,7,8-Tetrahydrofolate:NAD+ oxidoreductase, EC 1.5.1.3
   NADH + H+ + Dihydrofolate <-> NAD + Tetrahydrofolate  (cytosol)
   Genes: gva:HMPREF0424_0405

Subsystem: One carbon pool by folate